Oryza_sativa_SEED_model (dengxiao01/model_contorl): fatty acid elongation -- saturated
Organism: Oryza sativa
6 reactions and 4 genes.
The model file names no subsystems; reactions are grouped by the subsystem or pathway that their identifiers have in BiGG, VMH, KEGG or MetaCyc, so a group may be only a fragment of its pathway.

1. beta hydroxybutyryl acyl carrier protein dehydrase d0, EC 4.2.1.58
   Beta-3-hydroxybutyryl-ACPs => H2O + Crotonyl-ACPs  (stroma_0)
   Genes: LOC_Os05g36000.1

2. (3R)-3-hydroxyoctanoyl-[acyl-carrier protein] hydro-lyase (oct-2-enoyl-[acyl-carrier protein]-forming), EC 4.2.1.59
   3-Hydroxy-octanoyl-ACPs <=> H2O + (2E)-Octenoyl-[acp]  (stroma_0)
   Genes: LOC_Os05g36000.1

3. 3-oxo-cis-vaccenoyl-[acyl-carrier protein] reductase, EC 1.1.1.100
   NADP + (R)-3-hydroxy-cis-vacc-11-enoyl-[acp] <=> NADPH + H+ + 3-oxo-cis-vaccenoyl-ACPs  (stroma_0)
   Genes: LOC_Os04g30760.1 or LOC_Os02g30060.1 or LOC_Os12g13930.1

4. 3-hydroxy-cis-vaccenoyl-[acyl-carrier protein] dehydratase, EC 4.2.1.61
   (R)-3-hydroxy-cis-vacc-11-enoyl-[acp] => H2O + a ( 2-trans-11-cis)-octadeca-2,11-dienoyl-[acyl-carrier protein]  (stroma_0)
   Genes: LOC_Os05g36000.1

5. 3-oxo-stearoyl-[acyl-carrier protein] reductase, EC 1.1.1.100
   NADP + O-(S-3R-hydroxyoctadecanoylpantetheine-4'-phosphoryl)-L-serine residue <=> NADPH + H+ + 3-Oxostearoyl-[acp]  (stroma_0)
   Genes: LOC_Os04g30760.1 or LOC_Os02g30060.1 or LOC_Os12g13930.1

6. 3-hydroxystearoyl-[acyl-carrier protein] dehydratase, EC 4.2.1.59
   O-(S-3R-hydroxyoctadecanoylpantetheine-4'-phosphoryl)-L-serine residue <=> H2O + (2E)-Octadecenoyl-[acp]  (stroma_0)
   Genes: LOC_Os05g36000.1